One subsystem of Path2Models BMID000000142645, a genome-scale metabolic model of Xanthomonas campestris pv. raphani 756C: 7 reactions and 10 genes.
The model assigns no subsystems; reactions are grouped by the KEGG pathway of their KEGG reaction, so a group may be only a fragment of its pathway. Arrows are two-way because the pipeline did not curate directions.

- H(+) + beta-D-glucose 6-phosphate(2-) + ADP ⇌ ATP + D-glucopyranose in the intracellular. ATP:D-glucose 6-phosphotransferase (EC 2.7.1.1, 2.7.1.2), encoded by XCR_2404 or XCR_3266 or XCR_3314.
- H2O + 1D-myo-inositol 3-phosphate(2-) ⇌ myo-inositol + phosphate in the intracellular. 1D-myo-Inositol 3-phosphate phosphohydrolase (EC 3.1.3.25), encoded by XCR_2548.
- H(+) + dTDP-4-dehydro-6-deoxy-L-mannose(2-) + NADPH ⇌ NADP(+) + dTDP-6-deoxy-beta-L-mannose in the intracellular. dTDP-6-deoxy-L-talose:NADP+ 4-oxidoreductase (EC 1.1.1.133, 1.1.1.134), encoded by XCR_0773.
- dTDP-4-dehydro-6-deoxy-L-mannose(2-) ⇌ dTDP-4-dehydro-6-deoxy-alpha-D-glucose in the intracellular. dTDP-4-dehydro-6-deoxy-D-glucose 3,5-epimerase (EC 5.1.3.13), encoded by XCR_2294.
- H2O + dTDP-4-dehydro-6-deoxy-alpha-D-glucose ⇌ dTDP-alpha-D-glucose in the intracellular. dTDPglucose 4,6-hydro-lyase (EC 4.2.1.46), encoded by XCR_0769.
- H(+) + diphosphate(3-) + dTDP-alpha-D-glucose ⇌ H(+) + dTTP(3-) + alpha-D-glucose 1-phosphate(2-) in the intracellular. dTTP:alpha-D-glucose-1-phosphate thymidylyltransferase (EC 2.7.7.24, 2.7.7.33), encoded by XCR_0771.
- beta-D-glucose 6-phosphate(2-) ⇌ alpha-D-glucose 1-phosphate(2-) in the intracellular. alpha-D-Glucose 1-phosphate 1,6-phosphomutase (EC 5.4.2.2, 5.4.2.5), encoded by XCR_0432 or XCR_0775.

Genes: XCR_2404, XCR_3266, XCR_3314, XCR_2548, XCR_0773, XCR_2294, XCR_0769, XCR_0771, XCR_0432, XCR_0775

Subsystem: Streptomycin biosynthesis